One subsystem of Mergem of model_cgriseus translated to metanetx (mergem v1.1.0) (natJimenez/eukaryo_methods), a genome-scale metabolic model of an organism or community that the file does not name: 23 reactions and 45 genes.
The model file names no subsystems; reactions are grouped by the subsystem or pathway that their identifiers have in BiGG, VMH, KEGG or MetaCyc, so a group may be only a fragment of its pathway.

reaction | equation | compartment | EC | gene rule | PMID
CTP + D-Ribitol 5-phosphate <=> Diphosphate + CDP-ribitol | CTP + D-Ribitol 5-phosphate ⇌ Diphosphate + CDP-ribitol | cytoplasmic | - | - | -
UDP-glucose + H2O + 2 NAD+ <=> UDP-glucuronate + 2 NADH + 2 H+ | UDP-glucose + 2 NAD+ + H2O ⇌ UDP-glucuronate + 2 NADH + 2 H+ | extracellular | 1.1.1.22 | EGW15304_1 | -
UDP-glucuronate + ROH <=> UDP + beta-D-Glucuronoside | UDP-glucuronate + ROH ⇌ beta-D-Glucuronoside + UDP | extracellular | 2.4.1.17 | EGW00191_1 or EGW05453_1 or EGW12010_1 or EGV91482_1 or EGW05451_1 or EGW05452_1 or EGW05318_1 or EGW12011_1 or EGW13602_1 or EGW06540_1 or EGW12012_1 | -
L-Gulonate + NADP+ <=> D-Glucuronate + NADPH + H+ | NADP+ + L-Gulonate ⇌ D-Glucuronate + NADPH + H+ | cytoplasmic | 1.1.1.2, 1.1.1.19 | EGW14052_1 or EGW14052_1 or EGW14051_1 or EGW14051_1 | -
H2O + beta-D-Glucuronoside <=> D-Glucuronate + Alcohol | beta-D-Glucuronoside + H2O ⇌ D-Glucuronate + Alcohol | cytoplasmic | 3.2.1.31 | EGW12667_1 | -
D-Xylose + NADP+ <=> D-Xylonolactone + NADPH + H+ | D-Xylose + NADP+ ⇌ D-Xylonolactone + NADPH + H+ | vacuole | 1.1.1.179 | EGW05364_1 or EGW03981_1 | -
Xylitol + NADP+ <=> D-Xylose + NADPH + H+ | Xylitol + NADP+ ⇌ NADPH + D-Xylose + H+ | cytoplasmic | 1.1.1.307, 1.1.1.431, 1.1.1.21 | EGV98808_1 or EGV94590_1 or I79_000026 or EGW01393_1 or EGW14053_1 | -
D-Xylose + NADP+ <=> D-Xylonolactone + NADPH + H+ | NADP+ + D-Xylose ⇌ D-Xylonolactone + NADPH + H+ | cytoplasmic | 1.1.1.179 | EGW05364_1 or EGW03981_1 | -
ATP + D-Ribulose <=> ADP + D-Ribulose 5-phosphate | ATP + D-Ribulose ⇌ D-Ribulose 5-phosphate + ADP | cytoplasmic | 2.7.1.16, 2.7.1.47 | EGW10537_1 | -
Xylitol + NAD+ <=> D-Xylulose + NADH + H+ | Xylitol + NAD+ ⇌ NADH + D-Xylulose + H+ | cytoplasmic | 1.1.1.9, 1.1.1.14 | EGV97184_1 | -
ATP + D-Xylulose <=> ADP + D-Xylulose 5-phosphate | ATP + D-Xylulose ⇌ ADP + D-Xylulose 5-phosphate | cytoplasmic | 2.7.1.17 | EGW00829_1 | -
L-Arabitol + NAD+ <=> L-Arabinose + NADH + H+ | NAD+ + L-Arabitol ⇌ NADH + L-Arabinose + H+ | cytoplasmic | 1.1.1.21 | EGV98808_1 or EGW01393_1 or EGW14053_1 or EGV94590_1 or I79_000026 | -
L-Arabitol + NADP+ <=> L-Arabinose + NADPH + H+ | NADP+ + L-Arabitol ⇌ NADPH + L-Arabinose + H+ | cytoplasmic | 1.1.1.21 | EGV94590_1 or EGV98808_1 or EGW01393_1 or EGW14053_1 or I79_000026 | -
L-Glyceraldehyde + NADPH + H+ <=> Glycerol + NADP+ | NADPH + L-Glyceraldehyde + H+ ⇌ NADP+ + Glycerol | cytoplasmic | 1.1.1.372 | EGW14053_1 or EGW14052_1 or EGW14051_1 | -
UTP + D-Glucose 1-phosphate <=> Diphosphate + UDP-glucose | D-Glucose 1-phosphate + UTP ⇌ Diphosphate + UDP-glucose | cytoplasmic | 2.7.7.64, 2.7.7.9 | EGW00357_1 | -
UDP-glucose + H2O + 2 NAD+ <=> UDP-glucuronate + 2 NADH + 2 H+ | 2 NAD+ + H2O + UDP-glucose ⇌ UDP-glucuronate + 2 NADH + 2 H+ | cytoplasmic | - | - | -
UDP-glucuronate + ROH <=> UDP + beta-D-Glucuronoside | UDP-glucuronate + ROH ⇌ UDP + beta-D-Glucuronoside | cytoplasmic | 2.4.1.17 | EGV91482_1 or EGW05452_1 or EGW12011_1 or EGW00191_1 or EGW05453_1 or EGW13602_1 or EGW06540_1 or EGW12012_1 or EGW12010_1 or EGW05318_1 or EGW05451_1 | -
CTP + D-Ribitol 5-phosphate <=> Diphosphate + CDP-ribitol | CTP + D-Ribitol 5-phosphate ⇌ CDP-ribitol + Diphosphate | mitochondria | 2.7.7.40 | EGW08153_1 | -
2,5-Dioxopentanoate + NADP+ + H2O <=> 2-Oxoglutarate + NADPH + H+ | H2O + 2,5-Dioxopentanoate + NADP+ ⇌ NADPH + H+ + 2-Oxoglutarate | mitochondria | 1.2.1.3 | EGW07431_1 or EGW04004_1 or EGW14239_1 or EGW01285_1 or EGW01286_1 or EGW06556_1 or EGW02517_1 or I79_000170 or EGW14282_1 or EGW12364_1 or EGW02516_1 or I79_000309 or EGW07916_1 or EGV92911_1 or EGV93843_1 | -
ATP + L-Ribulose <=> ADP + L-Ribulose 5-phosphate | L-Ribulose + ATP ⇌ ADP + L-Ribulose 5-phosphate | cytoplasmic | 2.7.1.16 | EGW10537_1 | -
2,5-Dioxopentanoate + NADP+ + H2O <=> 2-Oxoglutarate + NADPH + H+ | NADP+ + 2,5-Dioxopentanoate + H2O ⇌ NADPH + 2-Oxoglutarate + H+ | cytoplasmic | 1.2.1.3, 1.2.1.26 | EGW01286_1 or EGW02516_1 or EGW12364_1 or EGW04004_1 or EGW06556_1 or EGV93843_1 or I79_000309 or EGW14239_1 or EGW14282_1 or EGW07431_1 or EGW02517_1 or EGW07916_1 or EGW01285_1 or I79_000170 or EGV92911_1 | -
Xylitol + NADP+ <=> L-Xylulose + NADPH + H+ | Xylitol + NADP+ ⇌ NADPH + L-Xylulose + H+ | cytoplasmic | 1.1.1.10 | EGW06280_1 or EGW06281_1 or EGW06279_1 | -
2,5-Dioxopentanoate + NADP+ + H2O <=> 2-Oxoglutarate + NADPH + H+ | 2,5-Dioxopentanoate + NADP+ + H2O ⇌ 2-Oxoglutarate + NADPH + H+ | peroxisome | 1.2.1.3 | EGV92911_1 or EGW01285_1 or EGW07431_1 or EGV93843_1 or EGW07916_1 or I79_000170 or EGW02516_1 or I79_000309 or EGW06556_1 or EGW12364_1 or EGW02517_1 or EGW04004_1 or EGW01286_1 or EGW14239_1 or EGW14282_1 | -

Genes: EGW00191_1, EGW05453_1, EGW12010_1, EGV91482_1, EGW05451_1, EGW05452_1, EGW05318_1, EGW12011_1, EGW13602_1, EGW06540_1, EGW12012_1, EGW15304_1, EGW14052_1, EGW14051_1, EGW05364_1, EGW03981_1, EGV98808_1, EGV94590_1, I79_000026, EGW01393_1, EGW14053_1, EGW10537_1, EGV97184_1, EGW00357_1, EGW12667_1, EGW08153_1, EGW07431_1, EGW04004_1, EGW14239_1, EGW01285_1, EGW01286_1, EGW06556_1, EGW02517_1, I79_000170, EGW14282_1, EGW12364_1, EGW02516_1, I79_000309, EGW07916_1, EGV92911_1, EGV93843_1, EGW00829_1, EGW06280_1, EGW06281_1, EGW06279_1

Subsystem: Pentose and glucuronate interconversions